Path2Models BMID000000140223: Terpenoid backbone biosynthesis
Organism: Haemophilus somnus (strain 129Pt)
15 reactions and 20 genes.
The model assigns no subsystems; reactions are grouped by the KEGG pathway of their KEGG reaction, so a group may be only a fragment of its pathway. Arrows are two-way because the pipeline did not curate directions.

1. 1-Deoxy-D-xylulose-5-phosphate pyruvate-lyase (carboxylating) (MNXR1819_i), EC 2.2.1.7
   H(+) + pyruvate + D-glyceraldehyde 3-phosphate <-> CO(2) + 1-deoxy-D-xylulose 5-phosphate(2-)  (intracellular)
   Genes: HS_0905 or MetaCyc_GJ7V_938_MONOMER

2. 1-Deoxy-D-xylulose-5-phosphate isomeroreductase (MNXR1818_i), EC 1.1.1.267
   H(+) + NADPH + 1-deoxy-D-xylulose 5-phosphate(2-) <-> 2-C-methyl-D-erythritol 4-phosphate(2-) + NADP(+)  (intracellular)
   Genes: HS_0985 or MetaCyc_GJ7V_1019_MONOMER

3. CTP: 2-C-Methyl-D-erythritol 4-phosphate cytidylyltransferase (MNXR3483_i), EC 2.7.7.60
   H(+) + diphosphate(3-) + 4-CDP-2-C-methyl-D-erythritol(2-) <-> H(+) + 2-C-methyl-D-erythritol 4-phosphate(2-) + CTP(3-)  (intracellular)
   Genes: HS_1496 or MetaCyc_GJ7V_1563_MONOMER

4. dimethyallyl diphosphate:NADP+ oxidoreductase (MNXR57608_i), EC 1.17.1.2
   Dimethylallyl diphosphate + H2O + NADP(+) <-> H(+) + NADPH + 1-hydroxy-2-methyl-2-(E)-butenyl 4-diphosphate  (intracellular)
   Genes: HS_0184 or MetaCyc_GJ7V_190_MONOMER

5. (E)-4-hydroxy-3-methylbut-2-en-1-yl-diphosphate:oxidized ferredoxin oxidoreductase (hydrating) (MNXR57061_i), EC 1.17.7.1
   H(+) + 2-C-methyl-D-erythritol 2,4-cyclic diphosphate(2-) + 2 reduced ferredoxin <-> 2 oxidized ferredoxin + H2O + 1-hydroxy-2-methyl-2-(E)-butenyl 4-diphosphate  (intracellular)
   Genes: HS_0404 or MetaCyc_GJ7V_421_MONOMER

6. R08210 (MNXR55241_i), EC 1.17.1.2
   Dimethylallyl diphosphate + H2O + NAD(+) <-> H(+) + NADH(2-) + 1-hydroxy-2-methyl-2-(E)-butenyl 4-diphosphate  (intracellular)
   Genes: HS_0184

7. isopentenyl-diphosphate:NAD(P)+ oxidoreductase (MNXR57060_i), EC 1.17.1.2
   H2O + NADP(+) + Isopentenyl diphosphate <-> H(+) + NADPH + 1-hydroxy-2-methyl-2-(E)-butenyl 4-diphosphate  (intracellular)
   Genes: HS_0184 or MetaCyc_GJ7V_190_MONOMER

8. isopentenyl-diphosphate:NAD+ oxidoreductase (MNXR55660_i), EC 1.17.1.2
   H2O + NAD(+) + Isopentenyl diphosphate <-> H(+) + NADH(2-) + 1-hydroxy-2-methyl-2-(E)-butenyl 4-diphosphate  (intracellular)
   Genes: HS_0184

9. ATP:4-(Cytidine 5'-diphospho)-2-C-methyl-D-erythritol 2-phosphotransferase (MNXR1102_i), EC 2.7.1.148
   H(+) + 4-CDP-2-C-methyl-D-erythritol 2-phosphate + ADP <-> 4-CDP-2-C-methyl-D-erythritol(2-) + ATP  (intracellular)
   Genes: HS_0997 or MetaCyc_GJ7V_1031_MONOMER

10. 2-Phospho-4-(cytidine 5'-diphospho)-2-C-methyl-D-erythritol CMP-lyase (cyclizing) (MNXR3474_i), EC 4.6.1.12
   4-CDP-2-C-methyl-D-erythritol 2-phosphate <-> 2-C-methyl-D-erythritol 2,4-cyclic diphosphate(2-) + CMP  (intracellular)
   Genes: HS_1498 or MetaCyc_GJ7V_1565_MONOMER

11. Isopentenyl-diphosphate delta3-delta2-isomerase (MNXR55657_i), EC 5.3.3.2
   Dimethylallyl diphosphate <-> Isopentenyl diphosphate  (intracellular)

12. GPPSYN-RXN (MNXR55238_i), EC 2.5.1.1, 2.5.1.10, 2.5.1.29
   Dimethylallyl diphosphate + Isopentenyl diphosphate <-> Geranyl diphosphate + diphosphate(3-)  (intracellular)
   Genes: HS_0904

13. Geranyl-diphosphate:isopentenyl-diphosphate geranyltrans-transferase (MNXR55607_i), EC 2.5.1.1, 2.5.1.10, 2.5.1.29
   Geranyl diphosphate + Isopentenyl diphosphate <-> diphosphate(3-) + Farnesyl diphosphate  (intracellular)
   Genes: HS_0904 or MetaCyc_GJ7V_937_MONOMER

14. (2E,6E)-farnesyl-diphosphate:isopentenyl-diphosphate cistransferase (adding 8 isopentenyl units) (MNXR55990_i), EC 2.5.1.31
   Farnesyl diphosphate + 8 Isopentenyl diphosphate <-> 8 diphosphate(3-) + Undecaprenyl diphosphate  (intracellular)
   Genes: HS_0983 or MetaCyc_GJ7V_1017_MONOMER

15. (2E,6E)-farnesyl-diphosphate:isopentenyl-diphosphate farnesyltranstransferase (adding 5 isopentenyl units) (MNXR55805_i), EC 2.5.1.90
   Farnesyl diphosphate + 5 Isopentenyl diphosphate <-> 5 diphosphate(3-) + all-trans-Octaprenyl diphosphate  (intracellular)
   Genes: HS_0244 or MetaCyc_GJ7V_255_MONOMER

Genes: HS_0905, MetaCyc_GJ7V_938_MONOMER, HS_0985, MetaCyc_GJ7V_1019_MONOMER, HS_1496, MetaCyc_GJ7V_1563_MONOMER, HS_0997, MetaCyc_GJ7V_1031_MONOMER, HS_1498, MetaCyc_GJ7V_1565_MONOMER, HS_0404, MetaCyc_GJ7V_421_MONOMER, HS_0184, MetaCyc_GJ7V_190_MONOMER, HS_0904, MetaCyc_GJ7V_937_MONOMER, HS_0983, MetaCyc_GJ7V_1017_MONOMER, HS_0244, MetaCyc_GJ7V_255_MONOMER